Inositol phosphate metabolism in Enterococcus faecalis ERV116
Subsystem of AGORA2 Enterococcus faecalis ERV116, a genome-scale metabolic model of Enterococcus faecalis ERV116, version 2.01. It holds 5 reactions and 5 genes.

1. ATP:1D-Myo-Inositol-1, 3, 4, 6-Tetrakisphosphate 5-Phosphotransferase (HMR_6568), EC 2.7.1.140
   ATP + myo-inositol 1,3,4,6-tetrakisphosphate(8-) => ADP + H+ + myo-inositol 1,3,4,5,6-pentakisphosphate(10-)  (cytosol)
   Genes: WP_002369259.1 or HMPREF1329_RS13350 or HMPREF1329_RS15510
   Rhea 12720; KEGG R03478

2. Myo-Inositol 1-Phosphatase (MI1PP), EC 3.1.3.25
   H2O + 1D-myo-inositol 1-phosphate(2-) => myo-inositol + phosphate  (cytosol)
   Genes: HMPREF1329_RS10650
   Rhea 27673; KEGG R01185; MetaNetX MNXR101570

3. Myo-Inositol 3-Phosphatase (MI3PP), EC 3.1.3.25
   H2O + 1D-myo-inositol 3-phosphate(2-) => myo-inositol + phosphate  (cytosol)
   Genes: HMPREF1329_RS10650
   Rhea 30742; KEGG R01187; MetaNetX MNXR101574

4. Myo-Inositol 4-Phosphatase (MI4PP), EC 3.1.3.25
   H2O + 1D-myo-inositol 4-phosphate(2-) => myo-inositol + phosphate  (cytosol)
   Genes: HMPREF1329_RS10650
   Rhea 30738; KEGG R01186; MetaNetX MNXR101579

5. ATP:1-phosphatidyl-1D-myo-inositol-4-phosphate 5-phosphotransferase (PMIPPT)
   ATP + 1-phosphatidyl-1D-myo-inositol 4-phosphate(3-) <=> ADP + H+ + phosphatidylinositol 4,5-bisphosphate  (cytosol)
   Genes: WP_002357579.1

Genes: WP_002369259.1, HMPREF1329_RS13350, HMPREF1329_RS15510, HMPREF1329_RS10650, WP_002357579.1